# Nitrogen cycle - Bacillus stercoris
KEGG pathway bstr01310
Organism: Bacillus stercoris (Prokaryotes > Bacteria > Bacilli > Bacillus)
Projected from a reference pathway through KEGG orthologs, so not all of it need apply to this organism.
Class: Pathway map

## Assimilatory nitrate reduction, nitrate => ammonia (module M00531, complete in this genome)
(1) Nitrate => Nitrite. Nitrite + Acceptor + H2O <=> Nitrate + Reduced acceptor (R00798, EC 1.7.99.-). Catalysed by nitrate reductase / nitrite oxidoreductase, alpha subunit: narG (QI003_22145); nitrate reductase / nitrite oxidoreductase, beta subunit: narH (QI003_22140); assimilatory nitrate reductase catalytic subunit: nasC (QI003_01890); nitrate reductase gamma subunit: narI (QI003_22130).
(2) Nitrite => Ammonia. Ammonia + 3 NAD+ + 2 H2O <=> Nitrite + 3 NADH + 3 H+ (R00787, EC 1.7.1.4). Catalysed by nitrite reductase [NAD(P)H] small subunit: nirD (QI003_01880); nitrite reductase [NAD(P)H] large subunit: nasD (QI003_01885), nirB (QI003_01895). Alternatively: Ammonia + 3 NADP+ + 2 H2O <=> Nitrite + 3 NADPH + 3 H+ (R00789, EC 1.7.1.4). Catalysed by nitrite reductase [NAD(P)H] small subunit: nirD; nitrite reductase [NAD(P)H] large subunit: nasD, nirB.

## Further reactions
Nitrate => Nitrite. Nitrate + Hydroquinone <=> Nitrite + Quinone + H2O (R09497, EC 1.7.5.1). Catalysed by nitrate reductase / nitrite oxidoreductase, alpha subunit: narG; nitrate reductase / nitrite oxidoreductase, beta subunit: narH; nitrate reductase gamma subunit: narI.

## Modules complete in this genome
Assimilatory nitrate reduction, nitrate => ammonia (M00531)
